One subsystem of Path2Models BMID000000140764, a genome-scale metabolic model of Thermosipho africanus (strain TCF52B): 5 reactions and 4 genes.
The model assigns no subsystems; reactions are grouped by the KEGG pathway of their KEGG reaction, so a group may be only a fragment of its pathway. Arrows are two-way because the pipeline did not curate directions.

1. D-glyceraldehyde-3-phosphate aldose-ketose-isomerase, EC 5.3.1.1
   glycerone phosphate <=> D-glyceraldehyde 3-phosphate  (intracellular)
   Genes: THA_1605 or MetaCyc_GJOH_1643_MONOMER
   KEGG R01015

2. 1D-myo-Inositol 4-phosphate phosphohydrolase, EC 3.1.3.25
   H2O + 1D-myo-inositol 4-phosphate(2-) <=> myo-inositol + phosphate  (intracellular)
   Genes: THA_1561
   KEGG R01186

3. 1D-myo-Inositol 3-phosphate phosphohydrolase, EC 3.1.3.25
   H2O + 1D-myo-inositol 3-phosphate(2-) <=> myo-inositol + phosphate  (intracellular)
   Genes: THA_1561 or MetaCyc_GJOH_1597_MONOMER
   KEGG R01187

4. 1D-myo-Inositol 1-phosphate phosphohydrolase, EC 3.1.3.25
   H2O + 1D-myo-inositol 1-phosphate(2-) <=> myo-inositol + phosphate  (intracellular)
   Genes: THA_1561
   KEGG R01185

5. 1D-myo-inositol-3-phosphate lyase (isomerizing), EC 5.5.1.4
   beta-D-glucose 6-phosphate(2-) <=> 1D-myo-inositol 3-phosphate(2-)  (intracellular)
   KEGG R07324

Genes: THA_1605, MetaCyc_GJOH_1643_MONOMER, THA_1561, MetaCyc_GJOH_1597_MONOMER

Subsystem: Inositol phosphate metabolism